Glycerol and Glycerol-3-phosphate Uptake and Utilization|Respiratory dehydrogenases 1 in an organism or community that the file does not name
Subsystem of AAA028N15Balanced (celawson87/reverseEcology), a genome-scale metabolic model of an organism or community that the file does not name. It holds 4 reactions and 1 gene.

1. sn-Glycerol-3-phosphate:(acceptor) 2-oxidoreductase, EC 1.1.99.5
   Glycerol-3-phosphate + FAD ⇌ Glycerone-phosphate + FADH2  (cytoplasm)
   Genes: kb|g.236167.CDS.609

2. glycerol-3-phosphate dehydrogenase (menaquinone-8), EC 1.1.99.5
   Menaquinone 8 + Glycerol-3-phosphate → Glycerone-phosphate + Menaquinol 8  (cytoplasm)
   Genes: kb|g.236167.CDS.609

3. glycerol-3-phosphate dehydrogenase (ubiquinone-8), EC 1.1.99.5
   Glycerol-3-phosphate + Ubiquinone-8 → Glycerone-phosphate + Ubiquinol-8  (cytoplasm)
   Genes: kb|g.236167.CDS.609

4. glycerol-3-phosphate dehydrogenase (demethylmenaquinone-8), EC 1.1.99.5
   Glycerol-3-phosphate + 2-Demethylmenaquinone 8 → Glycerone-phosphate + 2-Demethylmenaquinol 8  (cytoplasm)
   Genes: kb|g.236167.CDS.609